hopanoid biosynthesis (bacteria) in Zymomonas mobilis subsp. mobilis ZM4 = ATCC 31821
Subsystem of Supplementary_file_1_iZM516 (AaroncrowAries/etiZM564), a genome-scale metabolic model of Zymomonas mobilis subsp. mobilis ZM4 = ATCC 31821. It holds 6 reactions and 4 genes.
The model file names no subsystems; reactions are grouped by the subsystem or pathway that their identifiers have in BiGG, VMH, KEGG or MetaCyc, so a group may be only a fragment of its pathway.

1. adenosyl hopane synthase (rxn43433)
   Diploptene + S-Adenosyl-L-methionine + H+ -> LMPR04000012 + L-Methionine  (cytosol)
   Genes: hpnH [ZMO1_ZMO0874]

2. ribosyl hopane synthase (rxn45809)
   H2O + LMPR04000012 -> Adenine + (5-D-ribonyl)hopane  (cytosol)
   Genes: hpnG [ZMO1_ZMO0873]

3. formyl hopane synthase (rxn44566)
   (5-D-ribonyl)hopane <-> formyl hopane  (cytosol)

4. Tetrahydroxybacteriohopanetetrol synthase (rxn45641)
   formyl hopane + 2-[(2E,6E,10E,14E,18E,22E,26E,30E,34E)-3,7,11,15,19,23,27,31,35,39-decamethyltetraconta-2,6,10,14,18,22,26,30,34,38-decaen-1-yl]-5,6-dimethoxy-3-methylbenzene-1,4-diol -> 32,33,34,35-bacteriohopanetetrol + Ubidecarenone  (cytosol)

5. squalene synthase HpnC (rxn45829), EC 4.2.3.156
   H2O + Presqualene diphosphate -> PPi + H+ + (12R)-hydroxysqualene  (cytosol)
   Genes: hpnC [ZMO1_ZMO0869]

6. squalene-associated FAD-dependent desaturase HpnE (rxn43624), EC 1.17.8.1
   FADH2 + (12R)-hydroxysqualene -> H2O + FAD + Supraene  (cytosol)
   Genes: hpnE [ZMO1_ZMO0871]